One subsystem of KBase model GCF_000016425.1, a genome-scale metabolic model of Salinispora tropica CNB-440: 36 reactions and 42 genes.
The model file names no subsystems; reactions are grouped by the subsystem or pathway that their identifiers have in BiGG, VMH, KEGG or MetaCyc, so a group may be only a fragment of its pathway.

- NADPH + 2 H+ + But-2-enoyl-[acyl-carrier protein] -> NADP + Butyryl-ACP in the cytosol. Butyryl-[acyl-carrier protein]:malonyl-CoA C-acyltransferase(decarboxylating, oxoacyl- and enoyl-reducing and thioester-hydrolysing) (EC 1.3.1.10), encoded by STROP_RS15015. KEGG R04430.
- Butyryl-ACP + Malonyl-acyl-carrierprotein- -> CO2 + 3-Oxohexanoyl-[acp] + ACP in the cytosol. butyryl-[acyl-carrier protein]:malonyl-[acyl-carrier-protein] C-acyltransferase (decarboxylating) (EC 2.3.1.179, 2.3.1.180, 2.3.1.41), encoded by STROP_RS14030 and STROP_RS14020 and STROP_RS12550 and fabF and STROP_RS14015 and STROP_RS14025 and STROP_RS12535 and STROP_RS16945. KEGG R04952.
- NADP + D-3-Hydroxyhexanoyl-[acp] <-> NADPH + 3-Oxohexanoyl-[acp] in the cytosol. (3R)-3-Hydroxyhexanoyl-[acyl-carrier-protein]:NADP+ oxidoreductase (EC 1.1.1.100, 2.3.1.85, 2.3.1.86), encoded by STROP_RS03415 and STROP_RS19140 and STROP_RS15370 and fabG and fabG and STROP_RS10310 and STROP_RS13155 and STROP_RS11505 and STROP_RS20865 and STROP_RS01885 and STROP_RS15150 and STROP_RS00705. KEGG R04953.
- CoA + H+ + hexadecanoyl-acp <-> Palmitoyl-CoA + ACP in the cytosol. [Acyl-carrier-protein] acetyltransferase, encoded by STROP_RS05185 and STROP_RS13925 and STROP_RS16940 and STROP_RS05175.
- H+ + Malonyl-CoA + ACP <-> CoA + Malonyl-acyl-carrierprotein- in the cytosol. Malonyl-CoA:[acyl-carrier-protein] S-malonyltransferase (EC 2.3.1.39, 2.3.1.85, 2.3.1.86), encoded by STROP_RS05185 and STROP_RS13925 and STROP_RS16940 and STROP_RS05175. KEGG R01626.
- H+ + Hexanoyl-ACP + Malonyl-acyl-carrierprotein- -> CO2 + 3-oxooctanoyl-acp + ACP in the cytosol. hexanoyl-[acyl-carrier protein]:malonyl-[acyl-carrier-protein] C-acyltransferase (decarboxylating) (EC 2.3.1.179, 2.3.1.180, 2.3.1.41), encoded by STROP_RS14030 and STROP_RS14020 and STROP_RS12550 and fabF and STROP_RS14015 and STROP_RS14025 and STROP_RS12535 and STROP_RS16945. KEGG R04957.
- NADP + (R)-3-Hydroxyoctanoyl-[acyl-carrier protein] <-> NADPH + H+ + 3-oxooctanoyl-acp in the cytosol. (3R)-3-Hydroxyoctanoyl-[acyl-carrier-protein]:NADP+ oxidoreductase (EC 1.1.1.100, 2.3.1.85, 2.3.1.86), encoded by STROP_RS19140 and STROP_RS03415 and fabG and STROP_RS15370 and fabG and STROP_RS10310 and STROP_RS13155 and STROP_RS11505 and STROP_RS01885 and STROP_RS20865 and STROP_RS15150 and STROP_RS00705. KEGG R04536.
- Acetyl-CoA + ACP <-> CoA + Acetyl-ACP in the cytosol. acetyl-CoA:[acyl-carrier-protein] S-acetyltransferase (EC 2.3.1.179, 2.3.1.180, 2.3.1.38), encoded by STROP_RS14030 and STROP_RS14020 and STROP_RS12550 and fabF and STROP_RS14015 and STROP_RS14025 and STROP_RS12535 and STROP_RS16945. KEGG R01624.
- Malonyl-acyl-carrierprotein- + Acetyl-ACP -> CO2 + Acetoacetyl-ACP + ACP in the cytosol. Acyl-[acyl-carrier-protein]:malonyl-[acyl-carrier-protein] C-acyltransferase (decarboxylating) (EC 2.3.1.179, 2.3.1.180, 2.3.1.41), encoded by STROP_RS14030 and STROP_RS14020 and STROP_RS12550 and fabF and STROP_RS14015 and STROP_RS14025 and STROP_RS12535 and STROP_RS16945. KEGG R04355.
- NADP + (R)-3-Hydroxybutanoyl-[acyl-carrier protein] <-> NADPH + Acetoacetyl-ACP in the cytosol. (3R)-3-Hydroxybutanoyl-[acyl-carrier protein]:NADP+ oxidoreductase (EC 1.1.1.100, 2.3.1.85, 2.3.1.86), encoded by STROP_RS19140 and STROP_RS03415 and fabG and STROP_RS15370 and fabG and STROP_RS10310 and STROP_RS13155 and STROP_RS11505 and STROP_RS01885 and STROP_RS20865 and STROP_RS15150 and STROP_RS00705. KEGG R04533.
- Decanoyl-ACP + Malonyl-acyl-carrierprotein- -> CO2 + 3-oxododecanoyl-acp + ACP in the cytosol. Decanoyl-[acyl-carrier protein]:malonyl-[acyl-carrier-protein] C-acyltransferase (decarboxylating) (EC 2.3.1.179, 2.3.1.180, 2.3.1.41), encoded by STROP_RS14030 and STROP_RS14020 and STROP_RS12550 and fabF and STROP_RS14015 and STROP_RS14025 and STROP_RS12535 and STROP_RS16945. KEGG R04963.
- NADP + D-3-Hydroxydodecanoyl-[acp] <-> NADPH + 3-oxododecanoyl-acp in the cytosol. (3R)-3-Hydroxydodecanoyl-[acyl-carrier-protein]:NADP+ oxidoreductase (EC 1.1.1.100, 2.3.1.85, 2.3.1.86), encoded by STROP_RS03415 and STROP_RS19140 and STROP_RS15370 and fabG and fabG and STROP_RS10310 and STROP_RS13155 and STROP_RS11505 and STROP_RS20865 and STROP_RS01885 and STROP_RS15150 and STROP_RS00705. KEGG R04964.
- Dodecanoyl-ACP + Malonyl-acyl-carrierprotein- -> CO2 + 3-oxotetradecanoyl-acp + ACP in the cytosol. dodecanoyl-[acyl-carrier-protein]:malonyl-[acyl-carrier-protein] C-acyltransferase (decarboxylating) (EC 2.3.1.179, 2.3.1.180, 2.3.1.41), encoded by STROP_RS14030 and STROP_RS14020 and STROP_RS12550 and fabF and STROP_RS14015 and STROP_RS14025 and STROP_RS12535 and STROP_RS16945. KEGG R04726.
- NADP + HMA <-> NADPH + 3-oxotetradecanoyl-acp in the cytosol. (3R)-3-Hydroxytetradecanoyl-[acyl-carrier-protein]:NADP+ oxidoreductase (EC 1.1.1.100, 2.3.1.85, 2.3.1.86), encoded by STROP_RS19140 and STROP_RS03415 and fabG and STROP_RS15370 and fabG and STROP_RS10310 and STROP_RS13155 and STROP_RS11505 and STROP_RS01885 and STROP_RS20865 and STROP_RS15150 and STROP_RS00705. KEGG R04566.
- Myristoyl-ACP + Malonyl-acyl-carrierprotein- -> CO2 + 3-oxohexadecanoyl-acp + ACP in the cytosol. Tetradecanoyl-[acyl-carrier protein]:malonyl-[acyl-carrier-protein] C-acyltransferase (decarboxylating) (EC 2.3.1.179, 2.3.1.180, 2.3.1.41), encoded by STROP_RS14030 and STROP_RS14020 and STROP_RS12550 and fabF and STROP_RS14015 and STROP_RS14025 and STROP_RS12535 and STROP_RS16945. KEGG R04968.
- NADP + R-3-hydroxypalmitoyl-acyl-carrierprotein- <-> NADPH + 3-oxohexadecanoyl-acp in the cytosol. (3R)-3-Hydroxypalmitoyl-[acyl-carrier-protein]:NADP+ oxidoreductase (EC 1.1.1.100, 2.3.1.85, 2.3.1.86), encoded by STROP_RS19140 and STROP_RS03415 and fabG and STROP_RS15370 and fabG and STROP_RS10310 and STROP_RS13155 and STROP_RS11505 and STROP_RS01885 and STROP_RS20865 and STROP_RS15150 and STROP_RS00705. KEGG R04543.
- Octanoyl-ACP + Malonyl-acyl-carrierprotein- -> CO2 + 3-oxodecanoyl-acp + ACP in the cytosol. Octanoyl-[acyl-carrier protein]:malonyl-[acyl-carrier-protein] C-acyltransferase (decarboxylating) (EC 2.3.1.179, 2.3.1.180, 2.3.1.41), encoded by STROP_RS14030 and STROP_RS14020 and STROP_RS12550 and STROP_RS14015 and fabF and STROP_RS14025 and STROP_RS12535 and STROP_RS16945. KEGG R04960.
- NADP + (R)-3-Hydroxydecanoyl-[acyl-carrier protein] <-> NADPH + H+ + 3-oxodecanoyl-acp in the cytosol. (3R)-3-Hydroxydecanoyl-[acyl-carrier-protein]:NADP+ oxidoreductase (EC 1.1.1.100, 2.3.1.85, 2.3.1.86), encoded by STROP_RS19140 and STROP_RS03415 and fabG and STROP_RS15370 and fabG and STROP_RS10310 and STROP_RS13155 and STROP_RS11505 and STROP_RS01885 and STROP_RS20865 and STROP_RS15150 and STROP_RS00705. KEGG R04534.
- ATP + H2CO3 + Holo-[carboxylase] <-> ADP + Phosphate + H+ + Carboxybiotin-carboxyl-carrier protein in the cytosol. biotin-carboxyl-carrier-protein:carbon-dioxide ligase (ADP-forming) (EC 6.3.4.14), encoded by accB and STROP_RS04300 and STROP_RS12600. KEGG R04385.
- NADH + 2 H+ + (2E)-Dodecenoyl-[acp] -> NAD + Dodecanoyl-ACP in the cytosol. Dodecanoyl-[acyl-carrier protein]:malonyl-CoA C-acyltransferase(decarboxylating, oxoacyl- and enoyl-reducing) (EC 1.3.1.9, 2.3.1.86), encoded by fabI. KEGG R04724.
- NADPH + 2 H+ + (2E)-Tetradecenoyl-[acp] -> NADP + Myristoyl-ACP in the cytosol. Tetradecanoyl-[acyl-carrier protein]:malonyl-CoA C-acyltransferase(decarboxylating, oxoacyl- and enoyl-reducing and thioester-hydrolysing) (EC 1.3.1.10, 2.3.1.85), encoded by STROP_RS15015. KEGG R04967.
- NADH + 2 H+ + (2E)-Decenoyl-[acp] -> NAD + Decanoyl-ACP in the cytosol. Decanoyl-[acyl-carrier protein]:malonyl-CoA C-acyltransferase(decarboxylating, oxoacyl- and enoyl-reducing) (EC 1.3.1.9, 2.3.1.86), encoded by fabI. KEGG R04961.
- NADPH + 2 H+ + (2E)-Decenoyl-[acp] -> NADP + Decanoyl-ACP in the cytosol. Decanoyl-[acyl-carrier protein]:malonyl-CoA C-acyltransferase(decarboxylating, oxoacyl- and enoyl-reducing and thioester-hydrolysing) (EC 1.3.1.10, 2.3.1.85), encoded by STROP_RS15015. KEGG R04962.
- NADH + 2 H+ + But-2-enoyl-[acyl-carrier protein] -> NAD + Butyryl-ACP in the cytosol. Butyryl-[acyl-carrier protein]:malonyl-CoA C-acyltransferase(decarboxylating, oxoacyl- and enoyl-reducing) (EC 1.3.1.9, 2.3.1.86), encoded by fabI. KEGG R04429.
- NADH + H+ + (2E)-Octadecenoyl-[acp] <-> NAD + Stearoyl-[acyl-carrier protein] in the cytosol. rxn07579 (EC 1.3.1.-, 1.3.1.9), encoded by fabI. KEGG R07765.
- ATP + CoA + hexadecenoate -> PPi + AMP + Hexadecenoyl-CoA in the cytosol. fatty-acid--CoA ligase (hexadecenoate), peroxisomal, encoded by STROP_RS03440 and STROP_RS12135 and STROP_RS13285 and STROP_RS16415 and STROP_RS12490 and STROP_RS12570 and STROP_RS10485 and STROP_RS13990 and STROP_RS05910 and STROP_RS13275 and STROP_RS13385 and STROP_RS14735 and STROP_RS12540.
- NADPH + H+ + (2E)-Hexenoyl-[acp] -> NADP + Hexanoyl-ACP in the cytosol. Hexanoyl-[acyl-carrier protein]:oxoacyl- and enoyl-reducing and thioester-hydrolysing) (EC 1.3.1.10, 1.3.1.39, 2.3.1.85), encoded by STROP_RS15015. KEGG R04956.
- NADH + H+ + (2E)-Octenoyl-[acp] -> NAD + Octanoyl-ACP in the cytosol. Octanoyl-[acyl-carrier protein]:malonyl-CoA C-acyltransferase(decarboxylating, oxoacyl- and enoyl-reducing) (EC 1.3.1.9, 2.3.1.86), encoded by fabI. KEGG R04958.
- ATP + CoA + Palmitate -> PPi + AMP + H+ + Palmitoyl-CoA in the cytosol. Palmitate:CoA ligase (AMP-forming) (EC 6.2.1.3), encoded by STROP_RS03440 and STROP_RS12135 and STROP_RS13285 and STROP_RS16415 and STROP_RS12490 and STROP_RS12570 and STROP_RS10485 and STROP_RS13990 and STROP_RS05910 and STROP_RS13275 and STROP_RS13385 and STROP_RS14735 and STROP_RS12540. KEGG R01280.
- NADPH + H+ + (2E)-Hexadecenoyl-[acp] -> NADP + hexadecanoyl-acp in the cytosol. Hexadecanoyl-[acyl-carrier protein:malonyl-CoA C-acyltransferase(decarboxylating, oxoacyl- and enoyl-reducing and thioester-hydrolysing) (EC 1.3.1.10, 2.3.1.85), encoded by STROP_RS15015. KEGG R04970.
- ATP + Acetyl-CoA + H2CO3 <-> ADP + Phosphate + H+ + Malonyl-CoA in the cytosol. Acetyl-CoA:carbon-dioxide ligase (ADP-forming) (EC 6.4.1.2), encoded by STROP_RS18650. KEGG R00742.
- NADPH + 2 H+ + (2E)-Dodecenoyl-[acp] -> NADP + Dodecanoyl-ACP in the cytosol. Dodecanoyl-[acyl-carrier protein]: malonyl-CoA C-acyltransferase(decarboxylating, oxoacyl- and enoyl-reducing and thioester-hydrolysing) (EC 1.3.1.10, 1.3.1.39, 2.3.1.85), encoded by STROP_RS15015. KEGG R04725.
- NADH + H+ + (2E)-Hexadecenoyl-[acp] -> NAD + hexadecanoyl-acp in the cytosol. Hexadecanoyl-[acyl-carrier protein]:malonyl-CoA C-acyltransferase(decarboxylating, oxoacyl- and enoyl-reducing) (EC 1.3.1.9, 2.3.1.86), encoded by fabI. KEGG R04969.
- NADH + 2 H+ + (2E)-Tetradecenoyl-[acp] -> NAD + Myristoyl-ACP in the cytosol. Tetradecanoyl-[acyl-carrier protein]:malonyl-CoA C-acyltransferase(decarboxylating, oxoacyl- and enoyl-reducing) (EC 1.3.1.9, 2.3.1.86), encoded by fabI. KEGG R04966.
- NADPH + H+ + (2E)-Octenoyl-[acp] -> NADP + Octanoyl-ACP in the cytosol. Octanoyl-[acyl-carrier protein]:malonyl-CoA C-acyltransferase(decarboxylating, oxoacyl- and enoyl-reducing and thioester-hydrolysing) (EC 1.3.1.10, 1.3.1.39, 2.3.1.85), encoded by STROP_RS15015. KEGG R04959.
- NADH + H+ + (2E)-Hexenoyl-[acp] -> NAD + Hexanoyl-ACP in the cytosol. Hexanoyl-[acyl-carrier protein]:malonyl-CoA C-acyltransferase(decarboxylating, oxoacyl- and enoyl-reducing) (EC 1.3.1.9, 2.3.1.86), encoded by fabI. KEGG R04955.

Genes: STROP_RS15015, STROP_RS14030, STROP_RS14020, STROP_RS12550, fabF, STROP_RS14015, STROP_RS14025, STROP_RS12535, STROP_RS16945, accB, STROP_RS04300, STROP_RS12600, fabI, STROP_RS05185, STROP_RS13925, STROP_RS16940, STROP_RS05175, STROP_RS19140, STROP_RS03415, fabG, STROP_RS15370, STROP_RS10310, STROP_RS13155, STROP_RS11505, STROP_RS01885, STROP_RS20865, STROP_RS15150, STROP_RS00705, STROP_RS03440, STROP_RS12135, STROP_RS13285, STROP_RS16415, STROP_RS12490, STROP_RS12570, STROP_RS10485, STROP_RS13990, STROP_RS05910, STROP_RS13275, STROP_RS13385, STROP_RS14735, STROP_RS12540, STROP_RS18650

Subsystem: Fatty acid biosynthesis